One subsystem of KB1 (AGStecher/OMM12-Resource), a genome-scale metabolic model of Enterococcus faecalis: 9 reactions and 5 genes.

- 2 Acetyl-CoA <-> CoA + Acetoacetyl-CoA in the cytosol. Acetyl-CoA:acetyl-CoA C-acetyltransferase (EC 2.3.1.16, 2.3.1.9), encoded by QQR12065_1.
- NADP + Ethanol <-> H+ + NADPH + Acetaldehyde in the cytosol. Ethanol:NADP+ oxidoreductase (EC 1.1.1.2), encoded by QQR11027_1.
- NADP + Glycerol <-> H+ + NADPH + D-Glyceraldehyde in the cytosol. Glycerol:NADP+ oxidoreductase (EC 1.1.1.21, 1.1.1.139), encoded by QQR11027_1 or QQR13436_1 or QQR13508_1.
- NAD + CoA + Butanal <-> H+ + NADH + Butyryl-CoA in the cytosol. butanal:NAD+ oxidoreductase (CoA-acylating) (EC 1.2.1.10), encoded by QQR11613_1.
- NADP + CoA + Butanal <-> H+ + NADPH + Butyryl-CoA in the cytosol. butanal:NADP+ oxidoreductase (CoA-acylating) (EC 1.2.1.57), encoded by QQR11613_1.
- Acetyl-CoA + Butyryl-CoA <-> CoA + 3-Oxohexanoyl-CoA in the cytosol. butanoyl-CoA:acetyl-CoA C-butanoyltransferase (EC 2.3.1.9, 2.3.1.16), encoded by QQR12065_1.
- NADP + Tryptophol <-> H+ + NADPH + Indoleacetaldehyde in the cytosol. indole-3-ethanol:NADP+ oxidoreductase (EC 1.1.1.2), encoded by QQR11027_1.
- NADP + 6-Hydroxyhexanoate <-> H+ + NADPH + 6-Oxohexanoate in the cytosol. 6-Hydroxyhexanoate:NADP+ oxidoreductase (EC 1.1.1.2), encoded by QQR11027_1.
- H+ + CO2 + Acetyl-CoA + 2 Reducedferredoxin <-> Pyruvate + CoA + 2 Oxidizedferredoxin in the cytosol. pyruvate ferredoxin oxidoreductase (EC 1.2.7.1), no gene assigned.

Subsystem: pyruvate fermentation to butanol I